Phosphatidylethanolamine Biosynthesis PE(18:0/16:0) (SMP0131377, PW133045)

Organism: Mus musculus
Category: Metabolite Pathway / Metabolic
Propagated by homology from PW016075

Summary:
Phosphatidylethanolamines (PE) are a class of phospholipids that incorporate a phosphoric acid headgroup into a diacylglycerol backbone. They are the second most abundant phospholipid in eukaryotic cell membranes, and contrary to phosphatidylcholine, it is concentrated with phosphatidylserine in the cell membrane's inner leaflet. In Homo sapiens, there exist two phosphatidylethanolamine biosynthesis pathways. In the visualization, all enzymes that are dark green in colour are membrane-localized. The first pathway synthesizes phosphatidylethanolamine from ethanolamine via the Kennedy pathway. First, the cytosol-localized enzyme choline/ethanolamine kinase catalyzes the conversion of choline into phosphocholine. Second, choline-phosphate cytidylyltransferase, localized to the endoplasmic reticulum membrane, catalyzes the conversion of phosphocholine to CDP-choline. Last, choline/ethanolaminephosphotransferase catalyzes phosphatidylcholine biosynthesis from CDP-choline. It requires either magnesium or manganese ions as cofactors. Phosphatidylethanolamine is also synthesized from phosphatidylserine at the mitochondrial inner membrane by phosphatidylserine decarboxylase. Phosphatidylserine, itself, is synthesized using a base-exchange reaction with phosphatidylcholine. This reaction is catalyzed by phosphatidylserine synthase which is located in the endoplasmic reticulum membrane.

Reactions among these elements:
1. Ethanolamine + Adenosine triphosphate => O-Phosphoethanolamine + Adenosine diphosphate + Hydrogen Ion; catalysed by Choline/ethanolamine kinase (Chka)
2. Cytidine triphosphate + O-Phosphoethanolamine => Pyrophosphate + CDP-ethanolamine; catalysed by Ethanolamine-phosphate cytidylyltransferase (Pcyt2)
3. CDP-ethanolamine + DG(18:0/16:0/0:0) => Cytidine monophosphate + PE(18:0/16:0); catalysed by Choline/ethanolaminephosphotransferase
4. PC(18:0/16:0) + L-Serine => Choline + PS(18:0/16:0); catalysed by Phosphatidylserine synthase
5. PS(18:0/16:0) + Hydrogen Ion => PE(18:0/16:0) + Carbon dioxide; catalysed by phosphatidylserine decarboxylase, Phosphatidylserine decarboxylase

Proteins:
Ethanolamine-phosphate cytidylyltransferase (Pcyt2, Q922E4)

Metabolites:
Adenosine diphosphate; Adenosine triphosphate; Carbon dioxide; CDP-ethanolamine; Choline; Cytidine monophosphate; Cytidine triphosphate; DG(18:0/16:0/0:0); Ethanolamine; Hydrogen Ion; L-Serine; O-Phosphoethanolamine; PC(18:0/16:0); PE(18:0/16:0); Phosphatidylcholine; PS(18:0/16:0); Pyrophosphate

References:
PMID 9714798, PMID 10706593, PMID 19468303, PMID 15489334, PMID 21183079, PMID 9516423, PMID 16141072